One subsystem of KBase model GCF_000317855.1, a genome-scale metabolic model of Streptococcus dysgalactiae subsp. equisimilis AC-2713: 7 reactions and 4 genes.
The model file names no subsystems; reactions are grouped by the subsystem or pathway that their identifiers have in BiGG, VMH, KEGG or MetaCyc, so a group may be only a fragment of its pathway.

1. D-erythrose 4-phosphate:NAD+ oxidoreductase, EC 1.2.1.72
   H2O + NAD + D-Erythrose4-phosphate -> NADH + 2 H+ + 4-Phosphoerythronate  (cytosol)
   Genes: SDSE_RS20060

2. ATP:pyridoxal 5'-phosphotransferase, EC 2.7.1.35
   ATP + Pyridoxal <-> ADP + Pyridoxal phosphate + H+  (cytosol)
   Genes: SDSE_RS15545

3. O-Phospho-4-hydroxy-L-threonine phospho-lyase (adding water), EC 4.2.3.1
   H2O + 4-(Phosphonooxy)-threonine -> Phosphate + 4-Hydroxy-L-threonine  (cytosol)
   Genes: SDSE_RS10965

4. ATP:pyridoxine 5'-phosphotransferase, EC 2.7.1.-, 2.7.1.35
   ATP + Pyridoxol <-> ADP + H+ + Pyridoxine phosphate  (cytosol)
   Genes: SDSE_RS15545

5. ATP:pyridoxal 5'-phosphotransferase, EC 2.7.1.35
   ATP + PM <-> ADP + H+ + Pyridoxamine phosphate  (cytosol)
   Genes: SDSE_RS15545

6. O-Phospho-4-hydroxy-L-threonine:2-oxoglutarate aminotransferase, EC 2.6.1.52
   2-Oxoglutarate + 4-(Phosphonooxy)-threonine <-> L-Glutamate + 2-Oxo-3-hydroxy-4-phosphobutanoate  (cytosol)
   Genes: SDSE_RS12880

7. Pyridoxal 5-phosphate synthase
   L-Glutamine + Glyceraldehyde3-phosphate + D-Ribulose5-phosphate -> 3 H2O + Phosphate + Pyridoxal phosphate + L-Glutamate + H+  (cytosol)

Subsystem: Vitamin B6 metabolism